Cofactor and Prosthetic Group Biosynthesis, FeS clusters metabolism in an organism or community that the file does not name
Subsystem of CP073105 (sDiegoMart/coralme), a genome-scale metabolic model of an organism or community that the file does not name. It holds 3 reactions and 4 genes.
The model file names no subsystems; reactions are grouped by the subsystem or pathway that their identifiers have in BiGG, VMH, KEGG or MetaCyc, so a group may be only a fragment of its pathway.

1. ISC 2Fe 2S Synthesis, EC 2.8.1.7
   2 Fe2+ + IscU scaffold protein + 2 IscS with bound sulfur + 2 Ferredoxin oxided form 2Fe 2S => 4 H+ + IscU with bound [2Fe-2S] cluster + 2 IscS sulfur acceptor protein + 2 Ferredoxin oxided form 2Fe 2S  (cytosol)
   Genes: G_PA14_14800 and G_PA14_14750 and G_PA14_14730 and G_PA14_14740

2. ISC 2Fe 2S Synthesis II, EC 2.8.1.7
   2 Fe2+ + IscU with bound [2Fe-2S] cluster + 2 IscS with bound sulfur + 2 Ferredoxin oxided form 2Fe 2S => 4 H+ + 2 IscS sulfur acceptor protein + IscU with two bound [2Fe-2S] clusters + 2 Ferredoxin oxided form 2Fe 2S  (cytosol)
   Genes: G_PA14_14800 and G_PA14_14750 and G_PA14_14730 and G_PA14_14740

3. ISC 4Fe 4S Reduction
   4 H+ + IscU with two bound [2Fe-2S] clusters + 2 Ferredoxin oxided form 2Fe 2S => IscU with bound [4Fe-4S] cluster + 2 Ferredoxin oxided form 2Fe 2S  (cytosol)
   Genes: G_PA14_14800 and G_PA14_14740